fatty acid biosynthesis initiation I in an organism or community that the file does not name
Subsystem of GCA_000012845.1 (dienerlab/2026_strain_course), a genome-scale metabolic model of an organism or community that the file does not name. It holds 13 reactions and 8 genes.

1. Acetyl-CoA carbon-dioxide ligase (rxn05321_c0), EC 2.1.3.15
   Acetyl-CoA + carboxybiotin => Malonyl-CoA + BIOT  (cytosol)

2. Malonyl-CoA:[acyl-carrier-protein] S-malonyltransferase (rxn05465_c0), EC 2.3.1.85, 2.3.1.86
   Malonyl-CoA + ACP => CoA + Malonyl-acyl-carrierprotein-  (cytosol)
   Genes: CP000140_1_1795 or CP000140_1_2286 or CP000140_1_2777 or CP000140_1_2794 or CP000140_1_614

3. Octanoyl-[acyl-carrier protein]:malonyl-[acyl-carrier-protein] C-acyltransferase (decarboxylating) (rxn05343_c0), EC 2.3.1.85, 2.3.1.86
   H+ + Octanoyl-ACP + Malonyl-acyl-carrierprotein- => CO2 + 3-oxodecanoyl-acp + ACP  (cytosol)
   Genes: CP000140_1_2286 or CP000140_1_2469 or CP000140_1_2777 or CP000140_1_2794 or CP000140_1_2848 or CP000140_1_614

4. acetyl-CoA:[acyl-carrier-protein] S-acetyltransferase (rxn05349_c0), EC 2.3.1.85, 2.3.1.86
   Acetyl-CoA + ACP <=> CoA + Acetyl-ACP  (cytosol)
   Genes: CP000140_1_2286 or CP000140_1_2469 or CP000140_1_2777 or CP000140_1_2794 or CP000140_1_614

5. Acyl-[acyl-carrier-protein]:malonyl-[acyl-carrier-protein] C-acyltransferase (decarboxylating) (rxn05347_c0), EC 2.3.1.85, 2.3.1.86
   H+ + Malonyl-acyl-carrierprotein- + Acetyl-ACP => CO2 + Acetoacetyl-ACP + ACP  (cytosol)
   Genes: CP000140_1_2286 or CP000140_1_2469 or CP000140_1_2777 or CP000140_1_2794 or CP000140_1_2848 or CP000140_1_614

6. Tetradecanoyl-[acyl-carrier protein]:malonyl-[acyl-carrier-protein] C-acyltransferase (decarboxylating) (rxn05344_c0), EC 2.3.1.85, 2.3.1.86
   H+ + Myristoyl-ACP + Malonyl-acyl-carrierprotein- => CO2 + 3-oxohexadecanoyl-acp + ACP  (cytosol)
   Genes: CP000140_1_2286 or CP000140_1_2469 or CP000140_1_2777 or CP000140_1_2794 or CP000140_1_2848 or CP000140_1_614

7. dodecanoyl-[acyl-carrier-protein]:malonyl-[acyl-carrier-protein] C-acyltransferase (decarboxylating) (rxn05345_c0), EC 2.3.1.85, 2.3.1.86
   H+ + Dodecanoyl-ACP + Malonyl-acyl-carrierprotein- => CO2 + 3-oxotetradecanoyl-acp + ACP  (cytosol)
   Genes: CP000140_1_2286 or CP000140_1_2469 or CP000140_1_2777 or CP000140_1_2794 or CP000140_1_2848 or CP000140_1_614

8. butyryl-[acyl-carrier protein]:malonyl-[acyl-carrier-protein] C-acyltransferase (decarboxylating) (rxn05346_c0), EC 2.3.1.85, 2.3.1.86
   H+ + Butyryl-ACP + Malonyl-acyl-carrierprotein- => CO2 + 3-Oxohexanoyl-[acp] + ACP  (cytosol)
   Genes: CP000140_1_2286 or CP000140_1_2469 or CP000140_1_2777 or CP000140_1_2794 or CP000140_1_2848 or CP000140_1_614

9. Decanoyl-[acyl-carrier protein]:malonyl-[acyl-carrier-protein] C-acyltransferase (decarboxylating) (rxn05348_c0), EC 2.3.1.85, 2.3.1.86
   H+ + Decanoyl-ACP + Malonyl-acyl-carrierprotein- => CO2 + 3-oxododecanoyl-acp + ACP  (cytosol)
   Genes: CP000140_1_2286 or CP000140_1_2469 or CP000140_1_2777 or CP000140_1_2794 or CP000140_1_2848 or CP000140_1_614

10. hexanoyl-[acyl-carrier protein]:malonyl-[acyl-carrier-protein] C-acyltransferase (decarboxylating) (rxn05350_c0), EC 2.3.1.85, 2.3.1.86
   H+ + Hexanoyl-ACP + Malonyl-acyl-carrierprotein- => CO2 + 3-oxooctanoyl-acp + ACP  (cytosol)
   Genes: CP000140_1_2286 or CP000140_1_2469 or CP000140_1_2777 or CP000140_1_2794 or CP000140_1_2848 or CP000140_1_614

11. beta-ketoacyl-ACP synthase (2) (rxn08766_c0), EC 2.3.1.180
   H+ + Acetyl-CoA + Malonyl-acyl-carrierprotein- => CO2 + CoA + Acetoacetyl-ACP  (cytosol)
   Genes: CP000140_1_2469

12. Acetyl-CoA:carbon-dioxide ligase (ADP-forming) (rxn06673_c0), EC 2.1.3.15
   Acetyl-CoA + Carboxybiotin-carboxyl-carrier protein => Malonyl-CoA + Holo-[carboxylase]  (cytosol)

13. dTDP-4-amino-4,6-dideoxy-D-glucose acetyltransferase (rxn11409_c0), EC 4.6.1.12
   Acetyl-CoA + dTDP-4-amino-4,6-dideoxy-D-galactose => H+ + CoA + dTDP-4-acetamido-4,6-dideoxy-D-galactose  (cytosol)
   Genes: CP000140_1_1795 or CP000140_1_2600